blankName (saracardoso/Metabolic_Models): Fatty acid oxidation (part 1 of 3)
Organism: Homo sapiens
455 reactions and 65 genes.

1. Transport into the Mitochondria (Carnitine) (MAR00064)
   ocosatetraenoylcarnitine [cytosol] => ocosatetraenoylcarnitine [mitochondria]
   Genes: SLC25A20
   MetaNetX MNXR95487 Closed in the default model.

2. Aldehyde Dehydrogenase (Pristanal, NAD) (MAR00067)
   H2O + NAD+ + 2(S)-pristanal => 2 H+ + NADH + pristanic acid  (cytosol)
   Genes: ALDH3A2
   Evidence: PMID 11591435, 8528251
   MetaNetX MNXR95747

3. Fatty-Acid- Coenzyme A Ligase (MAR00739), EC 6.2.1.3
   ATP + CoA + pristanic acid => AMP + PPi + Pristanoyl Coenzyme A  (cytosol)
   Genes: SLC27A2
   Evidence: PMID 11591435
   MetaNetX MNXR99180

4. Transport into the Mitochondria (Carnitine) (MAR00076)
   eicosanoylcarnitine [cytosol] => eicosanoylcarnitine [mitochondria]
   Genes: SLC25A20
   MetaNetX MNXR95916 Closed in the default model.

5. C160 Transport into the Mitochondria (MAR00102)
   L-palmitoylcarnitine [cytosol] <=> L-palmitoylcarnitine [mitochondria]
   Genes: SLC25A20
   Evidence: PMID 14598172
   MetaNetX MNXR96385

6. C161 Transport into the Mitochondria (MAR00106), EC 2.3.1.21
   palmitoleoyl-carnitine [cytosol] <=> palmitoleoyl-carnitine [mitochondria]
   Genes: SLC25A20
   MetaNetX MNXR96390

7. C180 Transport into the Mitochondria (MAR00107)
   stearoylcarnitine [cytosol] => stearoylcarnitine [mitochondria]
   Genes: SLC25A20
   Evidence: PMID 14598172
   MetaNetX MNXR96394 Closed in the default model.

8. Arachidonic Acid Transport into the Mitochondria (MAR00111)
   arachidonyl-carnitine [cytosol] <=> arachidonyl-carnitine [mitochondria]
   Genes: SLC25A20
   Evidence: PMID 14598172
   MetaNetX MNXR96401

9. C226 Transport into the Mitochondria (MAR00112)
   docosahexaenoylcarnitine [cytosol] => docosahexaenoylcarnitine [mitochondria]
   Evidence: PMID 14598172
   MetaNetX MNXR96404 Closed in the default model.

10. Transport into the Mitochondria (Carnitine) (MAR00128)
   (7Z,10Z,13Z,16Z,19Z)-docosapentaenoylcarnitine [cytosol] => (7Z,10Z,13Z,16Z,19Z)-docosapentaenoylcarnitine [mitochondria]
   Genes: SLC25A20
   MetaNetX MNXR96772 Closed in the default model.

11. Transport into the Mitochondria (Carnitine) (MAR00143), EC 3.5.4.12
   (4Z,7Z,10Z,13Z,16Z)-docosapentaenoylcarnitine [cytosol] => (4Z,7Z,10Z,13Z,16Z)-docosapentaenoylcarnitine [mitochondria]
   Genes: SLC25A20
   MetaNetX MNXR97197 Closed in the default model.

12. Transport into the Mitochondria (Carnitine) (MAR00252)
   eicosatrienoylcarnitine [cytosol] => eicosatrienoylcarnitine [mitochondria]
   Genes: SLC25A20
   MetaNetX MNXR97503 Closed in the default model.

13. Transport of 2, 6 Dimethylheptanoyl Carnitine, Mitochondrial (MAR00286), EC 2.5.1.1
   2,6-dimethylheptanoyl-carnitine [cytosol] => 2,6-dimethylheptanoyl-carnitine [mitochondria]
   MetaNetX MNXR97522 Closed in the default model.

14. 4, 8 Dimethylnonanoyl Carnitine Transport, Mitochondrial (MAR00315), EC 2.3.1.21
   4,8-dimethylnonanoylcarnitine [cytosol] => 4,8-dimethylnonanoylcarnitine [mitochondria]
   Evidence: PMID 9299016, 9819701
   MetaNetX MNXR96433 Closed in the default model.

15. Transport of 8Z,11Z,14Z,17Z-Eicosatetraenoylcarnitine, Mitochondrial (MAR00451)
   (8Z,11Z,14Z,17Z)-eicosatetraenoylcarnitine [cytosol] => (8Z,11Z,14Z,17Z)-eicosatetraenoylcarnitine [mitochondria]
   Genes: SLC25A20
   MetaNetX MNXR97911 Closed in the default model.

16. Fatty-Acid- Coenzyme A Ligase (MAR00737), EC 6.2.1.3
   ATP + CoA + elaidate <=> (2E)-octadecenoyl-CoA + AMP + PPi  (cytosol)
   Genes: ACSL1
   Evidence: PMID 15292367
   MetaNetX MNXR99171

17. Carnitine O-Palmitoyltransferase (MAR00452), EC 2.3.1.21
   (2E)-octadecenoyl-CoA + L-carnitine => (9E)-octadecenoylcarnitine + CoA  (cytosol)
   Genes: CPT1A or CPT1C or CPT1B
   MetaNetX MNXR97913 Closed in the default model.

18. Transport of (9E)-Octadecenoylcarnitine, Mitochondrial (MAR00465), EC 2.3.1.21
   (9E)-octadecenoylcarnitine [cytosol] => (9E)-octadecenoylcarnitine [mitochondria]
   Genes: SLC25A20
   MetaNetX MNXR97914 Closed in the default model.

19. Carnitine Transferase (MAR00455), EC 2.6.1.1
   (9E)-octadecenoylcarnitine + CoA <=> (2E)-octadecenoyl-CoA + L-carnitine  (mitochondria)
   Genes: CPT2
   MetaNetX MNXR97913

20. Beta Oxidation Fatty Acid (MAR00778), EC 4.2.1.74
   (2E)-octadecenoyl-CoA + 5 CoA + 4 FAD + 5 H2O + 5 NAD+ => 5 acetyl-CoA + 4 FADH2 + 5 H+ + 5 NADH + octanoyl-CoA  (mitochondria)
   Genes: ACADM or ACADS
   MetaNetX MNXR99315

21. Acetyl Coenzyme A C-Acyltransferase (MAR03381), EC 2.3.1.16
   CoA + 3-Oxo-Cis-8-Tetradecenoyl Coenzyme A <=> acetyl-CoA + Cis-6-Dodecenoyl Coenzyme A  (mitochondria)
   Genes: HADHA or HADHB or ACAA2
   Evidence: PMID 10407780, 7775433

22. Acyl Coenzyme A Oxidase (MAR03997), EC 1.3.3.6
   O2 + Cis-6-Dodecenoyl Coenzyme A => H2O2 + trans,cis-lauro-2,6-dienoyl-CoA  (mitochondria)
   Genes: ACOX1
   Evidence: PMID 11356164, 7775433

23. Beta Oxidation of Med/Long Chain Fatty Acid (MAR01009), EC 1.3.99.3
   3 CoA + 3 FAD + 3 H2O + 3 NAD+ + octanoyl-CoA => 4 acetyl-CoA + 3 FADH2 + 3 H+ + 3 NADH  (mitochondria)
   Genes: ACADM or ACADS
   Evidence: PMID 2565344, 3035565
   MetaNetX MNXR99373

24. Trans-Oct-2-Enoyl Coenzyme A Reductase (MAR02148), EC 1.3.1.38
   NADP+ + octanoyl-CoA <=> (2E)-octenoyl-CoA + H+ + NADPH  (mitochondria)
   Genes: PECR or MECR
   Evidence: PMID 12654921
   Rhea 44955, 44952

25. Acyl-CoA Oxidase (MAR02369), EC 1.3.3.6
   octanoyl-CoA + ubiquinone => (2E)-octenoyl-CoA + ubiquinol  (mitochondria)
   Genes: ACOX3 or ACOX1
   Evidence: PMID 17603022, 1774065, 3597357, 6240978, 7876265

26. Fatty Acid Beta Oxidation (C8->C6), Mitochondrial (MAR06329)
   CoA + FAD + H2O + NAD+ + octanoyl-CoA => acetyl-CoA + FADH2 + H+ + hexanoyl-CoA + NADH  (mitochondria)
   Genes: ACADM and ECHS1 and HADH and ACAA2
   Evidence: PMID 20195903, 20490924, 17143551

27. Trans-Hex-2-Enoyl Coenzyme A Reductase (MAR02207), EC 1.3.1.38
   (2E)-hexenoyl-CoA + H+ + NADPH <=> hexanoyl-CoA + NADP+  (mitochondria)
   Genes: PECR or MECR
   Evidence: PMID 12654921
   Rhea 44959, 44956; MetaNetX MNXR95370

28. Acyl-CoA Oxidase (MAR02372), EC 1.3.3.6
   hexanoyl-CoA + ubiquinone => (2E)-hexenoyl-CoA + ubiquinol  (mitochondria)
   Genes: ACOX3 or ACOX1
   Evidence: PMID 17603022, 1774065, 3597357, 6240978, 7876265

29. Fatty Acid Beta Oxidation (C6:1->C4:0), Mitochondrial (MAR06279)
   (2E)-hexenoyl-CoA + CoA + H2O + NAD+ => acetyl-CoA + butyryl-CoA + H+ + NADH  (mitochondria)
   Genes: ECHS1 and HADH and ACAA2
   Evidence: PMID 20195903, 20490924, 17143551

30. Fatty Acid Beta Oxidation (C4->C2), Mitochondrial (MAR05449)
   butyryl-CoA + CoA + FAD + H2O + NAD+ => 2 acetyl-CoA + FADH2 + H+ + NADH  (mitochondria)
   Genes: ACADS and ECHS1 and HADH and ACAA2
   Evidence: PMID 20195903, 20490924, 17143551
   MetaNetX MNXR99368

31. Fatty Acid Beta Oxidation (C6->C4), Mitochondrial (MAR06283)
   CoA + FAD + H2O + hexanoyl-CoA + NAD+ => acetyl-CoA + butyryl-CoA + FADH2 + H+ + NADH  (mitochondria)
   Genes: ACADM and ECHS1 and HADH and ACAA2
   Evidence: PMID 20195903, 20490924, 17143551

32. Acyl-Coenzyme A Hydrolase, Mitochondrial (MAR10374)
   H2O + hexanoyl-CoA => CoA + H+ + Hexanoate (N-C6:0)  (mitochondria) Closed in the default model.

33. C161 Transport into the Mitochondria (MAR00104), EC 2.3.1.21
   CoA + hexadecenoylcarnitine(9) <=> (2E)-hexadecenoyl-CoA + L-carnitine  (mitochondria)
   Genes: CPT2
   MetaNetX MNXR96388

34. Beta Oxidation Fatty Acid (MAR00764), EC 4.2.1.74
   (2E)-hexadecenoyl-CoA + 4 CoA + 3 FAD + 4 H2O + 4 NAD+ => 4 acetyl-CoA + 3 FADH2 + 4 H+ + 4 NADH + octanoyl-CoA  (mitochondria)
   Genes: ACADM or ACADS
   MetaNetX MNXR99301

35. Trans-Hexadec-2-Enoyl Coenzyme A Reductase (MAR02028), EC 1.3.1.38
   NADP+ + palmitoyl-CoA <=> (2E)-hexadecenoyl-CoA + H+ + NADPH  (mitochondria)
   Genes: PECR or MECR
   Evidence: PMID 12654921
   MetaNetX MNXR95375

36. Transport of Octadecenoyl Coenzyme A into Mitochondrial Matrix (MAR00109), EC 2.3.1.21
   CoA + octadecenoylcarnitine(5) <=> L-carnitine + oleoyl-CoA  (mitochondria)
   Genes: CPT2
   Evidence: PMID 1528846, 1988962
   MetaNetX MNXR96396

37. Carnitine Transferase (MAR01489)
   CoA + Alpha-Linolenyl Carnitine <=> L-carnitine + linolenoyl-CoA  (mitochondria)
   Genes: CPT2
   MetaNetX MNXR101108

38. Carnitine Transferase (MAR01736)
   CoA + (9Z,12Z,15Z,18Z,21Z)-tetracosapentaenoylcarnitine <=> L-carnitine + (9Z,12Z,15Z,18Z,21Z)-tetracosapentaenoyl-CoA  (mitochondria)
   Genes: CPT2
   MetaNetX MNXR104785

39. Carnitine Transferase (MAR01757)
   CoA + (6Z,9Z,12Z,15Z,18Z)-tetracosapentaenoylcarnitine <=> L-carnitine + (6Z,9Z,12Z,15Z,18Z)-tetracosapentaenoyl-CoA  (mitochondria)
   Genes: CPT2
   MetaNetX MNXR104789

40. Carnitine Transferase (MAR01773), EC 3.6.1.15
   CoA + (9Z,12Z,15Z,18Z)-tetracosatetraenoylcarnitine <=> L-carnitine + (9Z,12Z,15Z,18Z)-tetracosatetraenoyl-CoA  (mitochondria)
   Genes: CPT2
   MetaNetX MNXR104793

41. Active Transport (MAR02340)
   L-carnitine [mitochondria] + propanoyl-CoA [cytosol] => L-carnitine [cytosol] + propanoyl-CoA [mitochondria]
   Evidence: PMID 12133002, 4475632, 5810070
   MetaNetX MNXR105469 Closed in the default model.

42. Carnitine O-Palmitoyltransferase (MAR00103), EC 2.3.1.21
   L-carnitine + (2E)-hexadecenoyl-CoA => CoA + hexadecenoylcarnitine(9)  (cytosol)
   Genes: CPT1A or CPT1C or CPT1B
   MetaNetX MNXR96388 Closed in the default model.

43. C161 Transport into the Mitochondria (MAR00105), EC 2.3.1.21
   hexadecenoylcarnitine(9) [cytosol] <=> hexadecenoylcarnitine(9) [mitochondria]
   Genes: SLC25A20
   MetaNetX MNXR96389

44. Transport of Octadecenoyl Coenzyme A into Mitochondrial Matrix (MAR00108), EC 2.3.1.21
   L-carnitine + oleoyl-CoA => CoA + octadecenoylcarnitine(5)  (cytosol)
   Genes: CPT1A or CPT1C or CPT1B
   Evidence: PMID 1988962
   MetaNetX MNXR96396 Closed in the default model.

45. C181 Transport into the Mitochondria (MAR00110), EC 2.3.1.21
   octadecenoylcarnitine(5) [cytosol] => octadecenoylcarnitine(5) [mitochondria]
   Genes: SLC25A20
   Evidence: PMID 14598172
   MetaNetX MNXR96397 Closed in the default model.

46. Carnitine Octadecenoyl Transferase (MAR11310)
   CoA + octadecenoylcarnitine(5) => L-carnitine + oleoyl-CoA  (cytosol)
   Evidence: PMID 21749716
   MetaNetX MNXR96396 Closed in the default model.

47. Carnitine O-Palmitoyltransferase (MAR01488), EC 2.3.1.21
   L-carnitine + linolenoyl-CoA <=> CoA + Alpha-Linolenyl Carnitine  (cytosol)
   Genes: CPT1A or CPT1C or CPT1B
   MetaNetX MNXR101108

48. Transport into the Mitochondria (Carnitine) (MAR01491)
   Alpha-Linolenyl Carnitine [cytosol] <=> Alpha-Linolenyl Carnitine [mitochondria]
   Genes: SLC25A20
   MetaNetX MNXR101109

49. Production of Decanoylcarnitine (MAR04457)
   decanoyl-CoA + L-carnitine <=> CoA + Decanoyl Carnitine  (cytosol)
   Genes: CPT1A or CPT1C or CPT1B
   Evidence: PMID 18767270, 18075239

50. Transport of Decanoyl Carnitine into Extra Cellular Space (MAR04478)
   Decanoyl Carnitine [cytosol] => Decanoyl Carnitine [extracellular]
   Evidence: PMID 19720082 Closed in the default model.

51. Production of Sebacoylcarnitine (MAR04491)
   L-carnitine + Sebacoyl Coenzyme A <=> CoA + Sebacoyl Carnitine  (cytosol)
   Genes: CPT1A or CPT1C or CPT1B
   Evidence: PMID 20173117
   MetaNetX MNXR96375

52. Transport of Sebacoyl Carnitine into Cytosol (MAR04479)
   Sebacoyl Carnitine [peroxisome] <=> Sebacoyl Carnitine [cytosol]
   Genes: SLC25A20
   Evidence: PMID 18264800
   MetaNetX MNXR96374

53. Transport of Sebacoyl Carnitine into Extra Cellular Space (MAR04502)
   Sebacoyl Carnitine [cytosol] => Sebacoyl Carnitine [extracellular]
   Evidence: PMID 6959231, 3119938
   MetaNetX MNXR96374 Closed in the default model.

54. Production of 3-Ohdecanoylcarnitinec (MAR04504)
   L-carnitine + (S)-hydroxydecanoyl-CoA <=> CoA + 3-Hydroxydecanoylcarnitine  (cytosol)
   Genes: CPT1A or CPT1C or CPT1B
   Evidence: PMID 10657396, 15794660
   MetaNetX MNXR96376

55. Transport of 3-Hydroxydecanoyl Carnitine into Extra Cellular Space (MAR04800)
   3-Hydroxydecanoylcarnitine [cytosol] => 3-Hydroxydecanoylcarnitine [extracellular]
   Evidence: PMID 19720082
   MetaNetX MNXR97224 Closed in the default model.

56. Production of Dodecanoylcarnitine (MAR04506)
   lauroyl-CoA + L-carnitine => CoA + Lauroyl Carnitine  (cytosol)
   Genes: CPT1A or CPT1C or CPT1B
   Evidence: PMID 12828998, 9498103, 3955080 Closed in the default model.

57. Transport of Lauroyl Carnitine into Extra Cellular Space (MAR04795)
   Lauroyl Carnitine [cytosol] => Lauroyl Carnitine [extracellular]
   Evidence: PMID 21463612, 12828998, 9498103, 20026021 Closed in the default model.

58. Production of 3-Ohdodecanoylcarnitinec (MAR04522)
   L-carnitine + (S)-3-hydroxydodecanoyl-CoA <=> CoA + 3-Hydroxydodecanoylcarnitine  (cytosol)
   Genes: CPT1A or CPT1C or CPT1B
   Evidence: PMID 10657396, 15794660
   MetaNetX MNXR96379

59. Transport of 3-Hydroxydodecanoyl Carnitine into Extra Cellular Space (MAR04794)
   3-Hydroxydodecanoylcarnitine [cytosol] => 3-Hydroxydodecanoylcarnitine [extracellular]
   Evidence: PMID 15535801
   MetaNetX MNXR97212 Closed in the default model.

60. Production of Myristoylcarnitine (MAR04562)
   L-carnitine + myristoyl-CoA => CoA + tetradecanoylcarnitine  (cytosol)
   Genes: CPT1A or CPT1C or CPT1B
   Evidence: PMID 19137688, 15653102, 12403251
   MetaNetX MNXR104972 Closed in the default model.

61. Production of 3-Hydroxytetradecenoyl Carnitine (MAR04571)
   L-carnitine + 3-Hydroxy Tetradecenoyl-7 Coenzyme A <=> CoA + 3-Hydroxy Tetradecenoyl-7-Carnitine  (cytosol)
   Genes: CPT1A or CPT1C or CPT1B
   Evidence: PMID 21281499

62. Excretion of 3-Hydroxy Tetradecenoyl-7-Carnitine (MAR04576)
   3-Hydroxy Tetradecenoyl-7-Carnitine [cytosol] => 3-Hydroxy Tetradecenoyl-7-Carnitine [extracellular]
   Evidence: PMID 21281499 Closed in the default model.

63. Production of Tetradecadienoylcarnitine (MAR04581)
   L-carnitine + Tetradecadienoyl Coenzyme A => CoA + Tetradecadienoyl Carnitine  (cytosol)
   Genes: CPT1A or CPT1C or CPT1B
   Evidence: PMID 11433098 Closed in the default model.

64. Transport of Tetradecadienoyl Carnitine into Extra Cellular Space (MAR06856)
   Tetradecadienoyl Carnitine [cytosol] => Tetradecadienoyl Carnitine [extracellular]
   Evidence: PMID 19720082 Closed in the default model.

65. Production of 3-Hydroxytetradeca Dienoyl Carnitine (MAR04598)
   L-carnitine + 3-Hydroxy Trans5,8Tetradecadienoyl Coenzyme A <=> CoA + 3-Hydroxy Trans5,8Tetradecadienoyl Carnitine  (cytosol)
   Genes: CPT1A or CPT1C or CPT1B
   Evidence: PMID 21281499

66. Excretion of 3-Hydroxy Trans5,8Tetradecadienoyl Carnitine (MAR04609)
   3-Hydroxy Trans5,8Tetradecadienoyl Carnitine [cytosol] => 3-Hydroxy Trans5,8Tetradecadienoyl Carnitine [extracellular]
   Evidence: PMID 21281499 Closed in the default model.

67. Production of 3-Hydroxytetradecanoylcarnitine (MAR04610)
   L-carnitine + (S)-3-hydroxytetradecanoyl-CoA <=> CoA + 3-Hydroxy-Tetradecanoyl Carnitine  (cytosol)
   Genes: CPT1A or CPT1C or CPT1B
   Evidence: PMID 15896654
   MetaNetX MNXR96382

68. Transport of 3-Hydroxy-Tetradecanoyl Carnitine into Extra Cellular Space (MAR06590)
   3-Hydroxy-Tetradecanoyl Carnitine [cytosol] => 3-Hydroxy-Tetradecanoyl Carnitine [extracellular]
   Evidence: PMID 20583174
   MetaNetX MNXR100744 Closed in the default model.

69. Production of 3-Hydroxyhexadecenoylcarnitine (MAR04613)
   L-carnitine + 3-Hydroxyhexadecenoyl Coenzyme A <=> CoA + 3-Hydroxyhexadecenoylcarnitine  (cytosol)
   Genes: CPT1A or CPT1C or CPT1B
   Evidence: PMID 15794660

70. Transport of 3-Hydroxyhexadecenoyl Carnitine into Extra Cellular Space (MAR06494)
   3-Hydroxyhexadecenoylcarnitine [cytosol] => 3-Hydroxyhexadecenoylcarnitine [extracellular]
   Evidence: PMID 19720082 Closed in the default model.

71. Production of 3-Hydroxy Hexadecadienoyl Carnitine (MAR04620)
   L-carnitine + 3-Hydroxy Trans7,10-Hexadecadienoyl Coenzyme A <=> CoA + 3-Hydroxy Trans7,10-Hexadecadienoyl Carnitine  (cytosol)
   Genes: CPT1A or CPT1C or CPT1B
   Evidence: PMID 21281499

72. Excretion of 3-Hydroxy Trans7,10-Hexadecadienoyl Carnitine (MAR04622)
   3-Hydroxy Trans7,10-Hexadecadienoyl Carnitine [cytosol] => 3-Hydroxy Trans7,10-Hexadecadienoyl Carnitine [extracellular]
   Evidence: PMID 21281499 Closed in the default model.

73. Production of Hexadecanedioylcarnitine (MAR04624)
   L-carnitine + Hexadecanedioyl Coenzyme A <=> CoA + Hexadecanedioic Acid Mono-L-Carnitine Ester  (cytosol)
   Genes: CPT1A or CPT1C or CPT1B
   Evidence: PMID 20173117

74. Transport of Hexadecanedioic Acid Mono-L-Carnitine Ester into Extra Cellular Space (MAR04626)
   Hexadecanedioic Acid Mono-L-Carnitine Ester [cytosol] => Hexadecanedioic Acid Mono-L-Carnitine Ester [extracellular]
   Evidence: PMID 2064600 Closed in the default model.

75. Production of 3-Hydroxyhexadecanoylcarnitinec (MAR04634)
   L-carnitine + 3-Hydroxyhexadecanoyl Coenzyme A <=> CoA + 3-Hydroxyhexadecanoylcarnitine  (cytosol)
   Genes: CPT1A or CPT1C or CPT1B
   Evidence: PMID 15794660
   MetaNetX MNXR96392

76. Transport of 3-Hydroxyhexadecanoyl Carnitine into Extra Cellular Space (MAR06497)
   3-Hydroxyhexadecanoylcarnitine [cytosol] => 3-Hydroxyhexadecanoylcarnitine [extracellular]
   Evidence: PMID 19720082
   MetaNetX MNXR100618 Closed in the default model.

77. Production of 3-Hydroxyoctadecadienoylcarnitine (MAR04638)
   L-carnitine + 3-Hydroxyoctadecadienoyl Coenzyme A <=> CoA + 3-Hydroxyoctadecadienoylcarnitine  (cytosol)
   Genes: CPT1A or CPT1C or CPT1B
   Evidence: PMID 15794660

78. Transport of 3-Hydroxyoctadecadienoyl Carnitine into Extra Cellular Space (MAR06541)
   3-Hydroxyoctadecadienoylcarnitine [cytosol] => 3-Hydroxyoctadecadienoylcarnitine [extracellular] Closed in the default model.

79. Production of 3-Hydroxyoctadecanoylcarnitine (MAR04639)
   L-carnitine + (S)-3-Hydroxyoctadecanoyl Coenzyme A <=> CoA + 3-Hydroxyoctadecanoyl Carnitine  (cytosol)
   Genes: CPT1A or CPT1C or CPT1B
   Evidence: PMID 7977144

80. Transport of 3-Hydroxyoctadecanoyl Carnitine into Extra Cellular Space (MAR06582)
   3-Hydroxyoctadecanoyl Carnitine [cytosol] => 3-Hydroxyoctadecanoyl Carnitine [extracellular]
   Evidence: PMID 19720082

81. Production of 3-Hydroxybytyryl Carnitinec (MAR04671)
   L-carnitine + (R)-3-hydroxybutanoyl-CoA <=> CoA + 3-Hydroxy Butyryl Carnitine  (cytosol)
   Genes: CPT1A or CPT1C or CPT1B
   Evidence: PMID 17442642
   MetaNetX MNXR96417

82. Transport of 3-Hydroxy Butyryl Carnitine into Extra Cellular Space (MAR04455)
   3-Hydroxy Butyryl Carnitine [cytosol] => 3-Hydroxy Butyryl Carnitine [extracellular]
   Evidence: PMID 20157782, 17347912, 11489939
   MetaNetX MNXR96226 Closed in the default model.

83. Production of Isovalerylcarnitine (MAR04707)
   L-carnitine + isovaleryl-CoA <=> CoA + Isovaleryl Carnitine  (cytosol)
   Genes: CPT1A or CPT1C or CPT1B
   Evidence: PMID 20807522, 20591710
   MetaNetX MNXR96421

84. Transport of Isovaleryl Carnitine into the Extra Cellular Space (MAR06594)
   Isovaleryl Carnitine [cytosol] => Isovaleryl Carnitine [extracellular]
   Evidence: PMID 19720082
   MetaNetX MNXR100895 Closed in the default model.

85. Production of Tiglylcarnitine (MAR04711)
   L-carnitine + tiglyl-CoA <=> CoA + Tiglyl Carnitine  (cytosol)
   Genes: CPT1A or CPT1C or CPT1B
   Evidence: PMID 8930414, 14518824
   MetaNetX MNXR96422

86. Transport of Tiglyl Carnitine into the Extra Cellular Fluid (MAR06858)
   Tiglyl Carnitine [cytosol] => Tiglyl Carnitine [extracellular]
   Evidence: PMID 20157782
   MetaNetX MNXR104864 Closed in the default model.

87. Production of Hexanoylcarnitine (MAR04719)
   hexanoyl-CoA + L-carnitine => CoA + Hexanoyl Carnitine  (cytosol)
   Genes: CPT1A or CPT1C or CPT1B
   Evidence: PMID 8214594, 8496747, 8491807 Closed in the default model.

88. Transport of Hexanoyl Carnitine into the Extra Cellular Fluid (MAR04724)
   Hexanoyl Carnitine [cytosol] => Hexanoyl Carnitine [extracellular]
   Evidence: PMID 19720082 Closed in the default model.

89. Production of Adipoylcarnitine (MAR04745)
   L-carnitine + Adipoyl Coenzyme A <=> CoA + Adipoyl Carnitine  (cytosol)
   Genes: CPT1A or CPT1C or CPT1B
   MetaNetX MNXR95475

90. Transport of Adipoyl Carnitine into Cytosol (MAR04728)
   Adipoyl Carnitine [peroxisome] <=> Adipoyl Carnitine [cytosol]
   Genes: SLC25A20
   Evidence: PMID 18264800
   MetaNetX MNXR96424

91. Transport of Adipoyl Carnitine into the Extra Cellular Fluid (MAR04747)
   Adipoyl Carnitine [cytosol] => Adipoyl Carnitine [extracellular]
   Evidence: PMID 19720082
   MetaNetX MNXR96424 Closed in the default model.

92. Production of Suberylcarnitine (MAR04759)
   L-carnitine + Suberyl Coenzyme A <=> CoA + Suberyl Carnitine  (cytosol)
   Genes: CPT1A or CPT1C or CPT1B
   MetaNetX MNXR96430

93. Transport of Suberyl Carnitine into the Extra Cellular Space (MAR04761)
   Suberyl Carnitine [cytosol] => Suberyl Carnitine [extracellular]
   Evidence: PMID 6959231
   MetaNetX MNXR96431 Closed in the default model.

94. Transport of Suberyl Carnitine into Cytosol (MAR06825)
   Suberyl Carnitine [peroxisome] <=> Suberyl Carnitine [cytosol]
   Genes: SLC25A20
   Evidence: PMID 18264800
   MetaNetX MNXR96431

95. Formation of Dodecanedioyl Carnitine (MAR05104)
   L-carnitine + Dodecanedioyl Coenzyme A => CoA + Dodecanedioyl Carnitine  (cytosol)
   Genes: CPT1A or CPT1C or CPT1B
   Evidence: PMID 16146704 Closed in the default model.

96. Excretion of Dodecanedioyl Carnitine (MAR04517)
   Dodecanedioyl Carnitine [cytosol] => Dodecanedioyl Carnitine [extracellular]
   Evidence: PMID 16146704 Closed in the default model.

97. Transport of Dodecanedioyl Carnitine into Cytosol (MAR05103)
   Dodecanedioyl Carnitine [peroxisome] <=> Dodecanedioyl Carnitine [cytosol]
   Genes: SLC25A20
   Evidence: PMID 18264800

98. Malonylcoa->Malonylcarnitine (MAR05434)
   L-carnitine + malonyl-CoA => CoA + Malonyl Carnitine  (cytosol)
   Genes: CPT1A or CPT1C or CPT1B
   Evidence: PMID 12651823, 18192268 Closed in the default model.

99. Transport of Malonyl Carnitine into Extra Cellular Space (MAR04653)
   Malonyl Carnitine [cytosol] => Malonyl Carnitine [extracellular]
   Evidence: PMID 19720082 Closed in the default model.

100. Succ->C4Dcc (MAR05456)
   L-carnitine + succinyl-CoA <=> CoA + Succinyl Carnitine  (cytosol)
   Genes: CPT1A or CPT1C or CPT1B
   Evidence: PMID 15060085

101. Transport of Succinyl Carnitine into Cytosol (MAR04661)
   Succinyl Carnitine [peroxisome] <=> Succinyl Carnitine [cytosol]
   Genes: SLC25A20
   Evidence: PMID 18264800
   MetaNetX MNXR96416

102. Transport of Succinyl Carnitine into the Extra Cellular Space (MAR04669)
   Succinyl Carnitine [cytosol] => Succinyl Carnitine [extracellular]
   Evidence: PMID 9266369
   MetaNetX MNXR96416 Closed in the default model.

103. Production of Glutaryl Carnitine (MAR05991)
   H+ + L-carnitine + glutaryl-CoA <=> CoA + Glutaryl Carnitine  (cytosol)
   Genes: CPT1A or CPT1C or CPT1B
   Evidence: PMID 16602100

104. Transport of Glutaryl Carnitine into the Extra Cellular Fluid (MAR04713)
   Glutaryl Carnitine [cytosol] => Glutaryl Carnitine [extracellular]
   Evidence: PMID 19720082 Closed in the default model.

105. (3-Hydroxyisovalerylcoa->3-Hydroxyisovalerylcarnitine) (MAR06278)
   L-carnitine + 3-Hydroxyisovaleryl Coenzyme A <=> CoA + 3-Hydroxy-Isovaleryl Carnitine  (cytosol)
   Genes: CPT1A or CPT1C or CPT1B
   Evidence: PMID 8582058

106. Transport of 3-Hydroxy-Isovaleryl Carnitine into Extra Cellular Space (MAR06504)
   3-Hydroxy-Isovaleryl Carnitine [cytosol] => 3-Hydroxy-Isovaleryl Carnitine [extracellular]
   Evidence: PMID 19720082 Closed in the default model.

107. Transport of 11-Octadecenoyl Carnitine into the Mitochondrial Matrix (MAR06598)
   L-carnitine + 11-Octadecenoyl Coenzyme A <=> CoA + 11-Octadecenoyl Carnitine  (cytosol)
   Genes: CPT1A or CPT1C or CPT1B
   MetaNetX MNXR102139

108. Transport of 11-Octadecenoyl Carnitine into the Mitochondrial Matrix (MAR06599)
   11-Octadecenoyl Carnitine [cytosol] <=> 11-Octadecenoyl Carnitine [mitochondria]
   Genes: SLC25A20
   MetaNetX MNXR102140

109. Transport of 11-Octadecenoyl Carnitine into the Mitochondrial Matrix (MAR06600)
   CoA + 11-Octadecenoyl Carnitine <=> L-carnitine + 11-Octadecenoyl Coenzyme A  (mitochondria)
   Genes: CPT2
   MetaNetX MNXR102139

110. Beta Oxidation Fatty Acid (MAR00780), EC 4.2.1.74
   5 CoA + 4 FAD + 5 H2O + 5 NAD+ + 11-Octadecenoyl Coenzyme A => 5 acetyl-CoA + 4 FADH2 + 5 H+ + 5 NADH + octanoyl-CoA  (mitochondria)
   Genes: ACADM or ACADS
   MetaNetX MNXR99316

111. Fatty Acid Beta Oxidation (C18:1->C16:1), Mitochondrial (MAR05345)
   CoA + FAD + H2O + NAD+ + 11-Octadecenoyl Coenzyme A => acetyl-CoA + FADH2 + H+ + NADH + palmitoleoyl-CoA  (mitochondria)
   Genes: ACADVL and HADHA and HADHB
   Evidence: PMID 20195903, 20490924, 17143551

112. Beta Oxidation Fatty Acid (MAR00772), EC 4.2.1.74
   4 CoA + 3 FAD + 4 H2O + 4 NAD+ + palmitoleoyl-CoA => 4 acetyl-CoA + 3 FADH2 + 4 H+ + 4 NADH + octanoyl-CoA  (mitochondria)
   Genes: ACADM or ACADS
   MetaNetX MNXR99302

113. Fatty Acid Beta Oxidation (C16:1->C14:1), Mitochondrial (MAR05188)
   CoA + FAD + H2O + NAD+ + palmitoleoyl-CoA => acetyl-CoA + FADH2 + H+ + NADH + 7-Tetradecenoyl Coenzyme A  (mitochondria)
   Genes: ACADVL and HADHA and HADHB
   Evidence: PMID 20195903, 20490924, 17143551

114. Fatty Acid Beta Oxidation (C14:1->C12:1), Mitochondrial (MAR05111)
   CoA + FAD + H2O + NAD+ + 7-Tetradecenoyl Coenzyme A => acetyl-CoA + FADH2 + H+ + NADH + 5-Dodecenoyl Coenzyme A  (mitochondria)
   Genes: ACADVL and HADHA and HADHB
   Evidence: PMID 20195903, 20490924, 17143551

115. Fatty Acid Beta Oxidation (C12:1->C10:1), Mitochondrial (MAR05044)
   CoA + FAD + H2O + NAD+ + 5-Dodecenoyl Coenzyme A => acetyl-CoA + FADH2 + H+ + NADH + trans-3-decenoyl-CoA  (mitochondria)
   Genes: ACADM and ECHS1 and HADH and ACAA2
   Evidence: PMID 20195903, 20490924, 17143551

116. Fatty Acid Beta Oxidation (C14:1->C14:1Oh), Mitochondrial (MAR05120)
   FAD + H2O + 7-Tetradecenoyl Coenzyme A => FADH2 + 3-Hydroxy Tetradecenoyl-7 Coenzyme A  (mitochondria)
   Genes: ACADVL and HADHA
   Evidence: PMID 21281499

117. Transport of 3-Hydroxytetradecenoyl Coenzyme A from Mitochondria into Cytosol (MAR04566)
   3-Hydroxy Tetradecenoyl-7 Coenzyme A [mitochondria] <=> 3-Hydroxy Tetradecenoyl-7 Coenzyme A [cytosol]
   Genes: DBI
   Evidence: PMID 20511713, 11859412, 16908521, 8001684

118. Production of 3-Hydroxyhexadecenoylcoa (MAR05190)
   FAD + H2O + palmitoleoyl-CoA => FADH2 + 3-Hydroxyhexadecenoyl Coenzyme A  (mitochondria)
   Genes: ACADVL and HADHA
   Evidence: PMID 9510849, 10657369

119. Transport of 3-Hydroxyhexadecenoylcoa from Mitochondria into the Cytosol (MAR06493)
   3-Hydroxyhexadecenoyl Coenzyme A [mitochondria] <=> 3-Hydroxyhexadecenoyl Coenzyme A [cytosol]
   Genes: DBI
   Evidence: PMID 20511713, 11859412, 16908521, 8001684

120. Beta Oxidation of Fatty Acid (MAR00789), EC 4.2.1.74
   5 CoA + 2 FAD + 5 H2O + linolenoyl-CoA + 5 NAD+ => 5 acetyl-CoA + 2 FADH2 + 5 H+ + 5 NADH + octanoyl-CoA  (mitochondria)
   Genes: ACADM or ACADS
   MetaNetX MNXR99325

121. Fatty Acid Beta Oxidation (C18:3->C16:3), Mitochondrial (MAR05359)
   CoA + FAD + H2O + linolenoyl-CoA + NAD+ => acetyl-CoA + FADH2 + H+ + NADH + 7,10,13-Hexadecatrienoyl Coenzyme A  (mitochondria)
   Genes: ACADVL and HADHA and HADHB
   Evidence: PMID 20195903, 20490924, 17143551

122. Fatty Acid Beta Oxidation (C16:3->C14:3), Mitochondrial (MAR05194)
   CoA + FAD + H2O + NAD+ + 7,10,13-Hexadecatrienoyl Coenzyme A => acetyl-CoA + FADH2 + H+ + NADH + 5,8,11-Tetradecatrienoyl Coenzyme A  (mitochondria)
   Genes: ACADVL and HADHA and HADHB
   Evidence: PMID 20195903, 20490924, 17143551

123. Fatty Acid Beta Oxidation (C14:3->C12:3), Mitochondrial (MAR05177)
   CoA + FAD + H2O + NAD+ + 5,8,11-Tetradecatrienoyl Coenzyme A => acetyl-CoA + FADH2 + H+ + NADH + 3,6,9-Dodecatrienoyl Coenzyme A  (mitochondria)
   Genes: ACADVL and HADHA and HADHB
   Evidence: PMID 20195903, 20490924, 17143551

124. Isomerization (C12:3), Mitochondrial (MAR05090)
   3,6,9-Dodecatrienoyl Coenzyme A => 2,6,9-Dodecatrienoyl Coenzyme A  (mitochondria)
   Genes: ECI1
   Evidence: PMID 15351645

125. Fatty Acid Beta Oxidation (C12:3->C10:2), Mitochondrial (MAR05083)
   CoA + H2O + NAD+ + 2,6,9-Dodecatrienoyl Coenzyme A => acetyl-CoA + H+ + NADH + 4,7-Decadienoyl Coenzyme A  (mitochondria)
   Genes: ECHS1 and HADH and ACAA2
   Evidence: PMID 20195903, 20490924, 17143551

126. Fatty Acid Beta Oxidation (C10:2->C10:3), Mitochondrial (MAR04978)
   FAD + 4,7-Decadienoyl Coenzyme A => FADH2 + 2,4,7-Decatrienoyl Coenzyme A  (mitochondria)
   Genes: ACADM
   Evidence: PMID 15337167

127. Fatty Acid Beta Oxidation (C10:3->C10:2), Mitochondrial (MAR05001)
   H+ + NADPH + 2,4,7-Decatrienoyl Coenzyme A => NADP+ + 3,7-Decadienoyl Coenzyme A  (mitochondria)
   Genes: DECR1
   Evidence: PMID 7818482

128. Isomerization (C10:2), Mitochondrial (MAR04988)
   3,7-Decadienoyl Coenzyme A => 2,7-Decadienoyl Coenzyme A  (mitochondria)
   Genes: ECI1
   Evidence: PMID 15351645

129. Fatty Acid Beta Oxidation (C10:2->C8:1), Mitochondrial (MAR04984)
   CoA + H2O + NAD+ + 2,7-Decadienoyl Coenzyme A => acetyl-CoA + H+ + NADH + 5-Octenoyl Coenzyme A  (mitochondria)
   Genes: ECHS1 and HADH and ACAA2
   Evidence: PMID 20195903, 20490924, 17143551

130. Fatty Acid Beta Oxidation (C8:1->C6:1), Mitochondrial (MAR06320)
   CoA + FAD + H2O + NAD+ + 5-Octenoyl Coenzyme A => acetyl-CoA + FADH2 + H+ + NADH + 3-Hexenoyl Coenzyme A  (mitochondria)
   Genes: ACADM and ECHS1 and HADH and ACAA2
   Evidence: PMID 20195903, 20490924, 17143551

131. Isomerization (C6:1), Mitochondrial (MAR06281)
   3-Hexenoyl Coenzyme A => (2E)-hexenoyl-CoA  (mitochondria)
   Genes: ECI1
   Evidence: PMID 15351645

132. Hydrolysis of 7, 10, 13-Hexadecatrienoylcoa to 7, 10, 13-Hexadecatrienoic Acid (MAR11740), EC 3.1.2.2
   H2O + 7,10,13-Hexadecatrienoyl Coenzyme A => CoA + H+ + (Z,Z,Z)-7,10,13-Hexadecatrienoic Acid  (mitochondria)
   Genes: ACOT7 or ACOT8 or ACOT13 or ACOT2
   Evidence: PMID 11755680

133. Beta Oxidation Fatty Acid (MAR00784), EC 4.2.1.74
   5 CoA + 4 FAD + 5 H2O + 5 NAD+ + oleoyl-CoA => 5 acetyl-CoA + 4 FADH2 + 5 H+ + 5 NADH + octanoyl-CoA  (mitochondria)
   Genes: ACADM or ACADS
   MetaNetX MNXR99317

134. Fatty-Acid- Coenzyme A Ligase (MAR00740), EC 6.2.1.3
   ATP + CoA + Phytanate <=> AMP + phytanoyl-CoA + PPi  (cytosol)
   Genes: SLC27A2
   MetaNetX MNXR99186

135. Fatty-Acid- Coenzyme A Ligase (Butanoate), Mitochondrial (MAR00742), EC 6.2.1.2
   ATP + CoA + butyrate => AMP + butyryl-CoA + PPi  (mitochondria)
   Genes: ACSM1
   Evidence: PMID 11470804, 3297476
   MetaNetX MNXR99200

136. Beta Oxidation of Long Chain Fatty Acid (Odd Chain) (MAR00774), EC 1.3.99.3
   7 CoA + 7 FAD + 7 H2O + heptadecanoyl-CoA + 7 NAD+ => 7 acetyl-CoA + 7 FADH2 + 7 H+ + 7 NADH + propanoyl-CoA  (mitochondria)
   Genes: ACADM
   Evidence: PMID 2565344
   MetaNetX MNXR99312

137. Beta Oxidation of Fatty Acid (MAR00785), EC 4.2.1.74
   5 CoA + 3 FAD + 5 H2O + linoleoyl-CoA + 5 NAD+ => 5 acetyl-CoA + 3 FADH2 + 5 H+ + 5 NADH + octanoyl-CoA  (mitochondria)
   Genes: ACADM or ACADS
   MetaNetX MNXR99321

138. Beta Oxidation of Fatty Acid (MAR00788), EC 4.2.1.74
   (6Z,9Z)-octadecadienoyl-CoA + 5 CoA + 3 FAD + 5 H2O + 5 NAD+ => 5 acetyl-CoA + 3 FADH2 + 5 H+ + 5 NADH + octanoyl-CoA  (mitochondria)
   Genes: ACADM or ACADS
   MetaNetX MNXR99322

139. Beta Oxidation of Long Chain Fatty Acid (MAR00869), EC 4.2.1.74
   CoA + eicosanoyl-CoA + FAD + H2O + NAD+ => acetyl-CoA + FADH2 + H+ + NADH + stearoyl-CoA  (mitochondria)
   Genes: ACADM or ACADS
   MetaNetX MNXR99336

140. Beta Oxidation of Long Chain Fatty Acid (MAR00776), EC 1.3.99.3
   CoA + FAD + H2O + NAD+ + stearoyl-CoA => acetyl-CoA + FADH2 + H+ + NADH + palmitoyl-CoA  (mitochondria)
   Genes: ACADM or ACADS
   Evidence: PMID 2565344, 3035565
   MetaNetX MNXR99313

141. Beta Oxidation of Long Chain Fatty Acid (MAR00756), EC 1.3.99.3
   7 CoA + 7 FAD + 7 H2O + 7 NAD+ + palmitoyl-CoA => 8 acetyl-CoA + 7 FADH2 + 7 H+ + 7 NADH  (mitochondria)
   Genes: ACADM or ACADS
   Evidence: PMID 2565344, 3035565
   MetaNetX MNXR99294

142. Beta Oxidation of Long Chain Fatty Acid (MAR00757), EC 4.2.1.74
   4 CoA + 4 FAD + 4 H2O + 4 NAD+ + palmitoyl-CoA => 4 acetyl-CoA + 4 FADH2 + 4 H+ + 4 NADH + octanoyl-CoA  (mitochondria)
   Genes: ACADM or ACADS
   MetaNetX MNXR99297

143. Palmitoyl Coenzyme A:Oxygen 2-Oxidoreductase (MAR02035), EC 1.3.99.3
   palmitoyl-CoA + ubiquinone => (2E)-hexadecenoyl-CoA + ubiquinol  (mitochondria)
   Genes: ACADVL or ACOX3 or ACADL or ACADM or ACOX1
   Evidence: PMID 17603022, 1774065, 3597357, 6240978, 7876265

144. Fatty Acid Beta Oxidation (C16->C14), Mitochondrial (MAR05325)
   CoA + FAD + H2O + NAD+ + palmitoyl-CoA => acetyl-CoA + FADH2 + H+ + myristoyl-CoA + NADH  (mitochondria)
   Genes: ACADVL and HADHA and HADHB
   Evidence: PMID 20195903, 20490924, 17143551
   MetaNetX MNXR99295

145. Beta Oxidation of Long Chain Fatty Acid (MAR00752), EC 1.3.99.3
   6 CoA + 6 FAD + 6 H2O + myristoyl-CoA + 6 NAD+ => 7 acetyl-CoA + 6 FADH2 + 6 H+ + 6 NADH  (mitochondria)
   Genes: ACADM or ACADS
   Evidence: PMID 2565344
   MetaNetX MNXR99281

146. Trans-Tetradec-2-Enoyl Coenzyme A Reductase (MAR02183), EC 1.3.1.38
   myristoyl-CoA + NADP+ <=> (2E)-tetradecenoyl-CoA + H+ + NADPH  (mitochondria)
   Genes: PECR or MECR
   Evidence: PMID 12654921
   MetaNetX MNXR105364

147. Acyl-CoA Oxidase (MAR02370), EC 1.3.3.6
   myristoyl-CoA + ubiquinone => (2E)-tetradecenoyl-CoA + ubiquinol  (mitochondria)
   Genes: ACOX3 or ACOX1
   Evidence: PMID 17603022, 1774065, 3597357, 6240978, 7876265

148. Fatty Acid Beta Oxidation (C14->C12), Mitochondrial (MAR05179)
   CoA + FAD + H2O + myristoyl-CoA + NAD+ => acetyl-CoA + FADH2 + H+ + lauroyl-CoA + NADH  (mitochondria)
   Genes: ACADVL and HADHA and HADHB
   Evidence: PMID 20195903, 20490924, 17143551
   MetaNetX MNXR99282

149. Trans-Dodec-2-Enoyl Coenzyme A Reductase (MAR02149), EC 1.3.1.38
   lauroyl-CoA + NADP+ <=> (2E)-dodecenoyl-CoA + H+ + NADPH  (mitochondria)
   Genes: PECR or MECR
   Evidence: PMID 12654921
   MetaNetX MNXR95373

150. Acyl-CoA Oxidase (MAR02367), EC 1.3.3.6
   lauroyl-CoA + ubiquinone => (2E)-dodecenoyl-CoA + ubiquinol  (mitochondria)
   Genes: ACOX3 or ACOX1
   Evidence: PMID 17603022, 1774065, 3597357, 6240978, 7876265

151. Fatty Acid Beta Oxidation (C12->C10), Mitochondrial (MAR05095)
   CoA + FAD + H2O + lauroyl-CoA + NAD+ => acetyl-CoA + decanoyl-CoA + FADH2 + H+ + NADH  (mitochondria)
   Genes: ACADM and ECHS1 and HADH and ACAA2
   Evidence: PMID 20195903, 20490924, 17143551
   MetaNetX MNXR99273

152. Trans-Dec-2-Enoyl Coenzyme A Reductase (MAR02187), EC 1.3.1.38
   decanoyl-CoA + NADP+ <=> (2E)-decenoyl-CoA + H+ + NADPH  (mitochondria)
   Genes: PECR or MECR
   Evidence: PMID 12654921
   Rhea 44963, 44960; MetaNetX MNXR95372

153. Fatty Acid Beta Oxidation (C10:1->C8), Mitochondrial (MAR04967)
   (2E)-decenoyl-CoA + CoA + H2O + NAD+ => acetyl-CoA + H+ + NADH + octanoyl-CoA  (mitochondria)
   Genes: ECHS1 and HADH and ACAA2
   Evidence: PMID 20195903, 20490924, 17143551

154. Acyl-CoA Oxidase (MAR02373), EC 1.3.3.6
   decanoyl-CoA + ubiquinone => (2E)-decenoyl-CoA + ubiquinol  (mitochondria)
   Genes: ACOX3 or ACOX1
   Evidence: PMID 17603022, 1774065, 3597357, 6240978, 7876265

155. Fatty Acid Beta Oxidation (C10->Ohc10), Mitochondrial (MAR05019)
   decanoyl-CoA + FAD + H2O => (S)-hydroxydecanoyl-CoA + FADH2  (mitochondria)
   Genes: ACADM and ECHS1
   Evidence: PMID 1730577, 1912723, 7318031

156. Transport of (S)-3-Hydroxydecanoyl Coenzyme A from Mitochondria into the Cytosol (MAR06487)
   (S)-hydroxydecanoyl-CoA [mitochondria] <=> (S)-hydroxydecanoyl-CoA [cytosol]
   Genes: DBI
   Evidence: PMID 20511713, 11859412, 16908521, 8001684
   MetaNetX MNXR100582

157. Fatty Acid Beta Oxidation (C10->C8), Mitochondrial (MAR05024)
   CoA + decanoyl-CoA + FAD + H2O + NAD+ => acetyl-CoA + FADH2 + H+ + NADH + octanoyl-CoA  (mitochondria)
   Genes: ACADM and ECHS1 and HADH and ACAA2
   Evidence: PMID 20195903, 20490924, 17143551
   MetaNetX MNXR99262